One subsystem of 1224745.3 (emmamglass/PATHGENN), a genome-scale metabolic model of Clostridioides difficile BJ08: 12 reactions and 17 genes.
The model file names no subsystems; reactions are grouped by the subsystem or pathway that their identifiers have in BiGG, VMH, KEGG or MetaCyc, so a group may be only a fragment of its pathway.
The model names genes by KEGG entries, such as cdf:CD630_16980. These are probably homologs, not this organism's own genes.

reaction | equation | compartment | EC | gene rule | PMID
3,4-Dihydroxy-2-butanone 4-phosphate synthase | D-Ribulose5-phosphate => 3-4-dihydroxy-2-butanone4-phosphate + Formate + H+ | cytosol | 4.1.99.12 | cdf:CD630_16980 | -
5-amino-6-(D-ribitylamino)uracil butanedionetransferase | 4--1-D-Ribitylamino-5-aminouracil + 3-4-dihydroxy-2-butanone4-phosphate => 6-7-Dimethyl-8--1-D-ribityllumazine + 2 H2O + Phosphate + H+ | cytosol | 2.5.1.78 | cdf:CD630_16970 | -
6,7-Dimethyl-8-(1-D-ribityl)lumazine:6,7-dimethyl-8-(1-D-ribityl) | H+ + 2 6-7-Dimethyl-8--1-D-ribityllumazine => Riboflavin + 4--1-D-Ribitylamino-5-aminouracil | cytosol | 2.5.1.9 | cdf:CD630_16990 | -
ATP:riboflavin 5'-phosphotransferase | Riboflavin + ATP <=> FMN + ADP | cytosol | 2.7.1.26 | fsa:C5Q98_01020 or sbr:SY1_23010 or cdf:CD630_13150 | -
ATP:FMN adenylyltransferase | ATP + FMN => PPi + FAD | cytosol | 2.7.7.2 | fsa:C5Q98_01020 or sbr:SY1_23010 or cdf:CD630_13150 | -
Fmn Hydrolase | H2O + FMN => Phosphate + H+ + Riboflavin | cytosol | 3.1.3.-, 3.1.3.102, 3.1.3.2 | cdj:BFC22_05320 or erm:EYR00_04730 or ebm:SG0102_09960 | -
GTP 7,8-8,9-dihydrolase (diphosphate-forming) | 3 H2O + GTP => 2,5-Diamino-6-(5'-phosphoribosylamino)-4-pyrimidineone + PPi + Formate + 3 H+ | cytosol | 3.5.4.25 | cdf:CD630_16980 or arn:CGK93_10245 | -
2,5-Diamino-6-(5-Phospho-D-Ribitylamino)Pyrimidin-4(3H)-One:Nad+ 1'-Oxidoreductase | NADH + H+ + 2,5-Diamino-6-(5'-phosphoribosylamino)-4-pyrimidineone <=> 2,5-diamino-6-ribitylamino-4(3H)-pyrimidinone 5'-phosphate + NAD | cytosol | 1.1.1.302 | fai:FAD_1195 | -
2,5-Diamino-6-(5-Phospho-D-Ribitylamino)Pyrimidin-4(3H)-One:Nadp+ 1'-Oxidoreductase | NADPH + H+ + 2,5-Diamino-6-(5'-phosphoribosylamino)-4-pyrimidineone <=> NADP + 2,5-diamino-6-ribitylamino-4(3H)-pyrimidinone 5'-phosphate | cytosol | 1.1.1.302 | fai:FAD_1195 | -
2,5-Diamino-6-hydroxy-4-(5-phosphoribosylamino)-pyrimidine 2-aminohydrolase | H2O + H+ + 2,5-Diamino-6-(5'-phosphoribosylamino)-4-pyrimidineone => 5-Amino-6--5-phosphoribosylaminouracil + NH3 | cytosol | 3.5.4.26 | cdf:CD630_17000 | -
5-Amino-6-(5-Phosphoribitylamino)Uracil:Nadp+ 1'-Oxidoreductase | NADP + 5-Amino-6--5-phosphoribitylaminouracil <=> NADPH + H+ + 5-Amino-6--5-phosphoribosylaminouracil | cytosol | 1.1.1.193 | cdf:CD630_17000 | -
5-amino-6-(5-phosphoribitylamino)uracil phosphatase | 5-Amino-6--5-phosphoribitylaminouracil + H2O => 4--1-D-Ribitylamino-5-aminouracil + Phosphate | cytosol | 3.1.3.-, 3.1.3.104 | bso:BSNT_06749 or cdj:BFC22_05320 or erm:EYR00_04730 or vhl:BME96_15615 or fpd:CTM68_09610 or bha:BH0497 or ebm:SG0102_09960 or sje:AAV35_001515 | -

Subsystem: Riboflavin metabolism